model (Naufal-Alif28/KPN_GENRE): Exchange and demand reactions
Organism: Klebsiella pneumoniae subsp. pneumoniae MGH 78578
29 reactions.

Boundary reactions, extracellular space, leaves the system: CO2; D-Alanine; H2O.
Boundary reactions, extracellular space, enters the system: L-Cysteine; Deoxycytidine; Adenosine; H+; L-Arginine; Phosphate; D-Galactose; L-Proline; L-Histidine; D-Glucose; L-Glutamate; Glycine; L-Serine; L-Isoleucine; Thymidine C10H14N2O5; L-Tryptophan; L-Tyrosine; Uridine; L-Leucine; L-Lysine; L-Methionine; O2; L-Phenylalanine.
Boundary reactions, extracellular space, both ways: Uracil; L-Valine.
Boundary reactions, extracellular space, closed by default: Sodium.